Lactobacillus ingluviei str. Autruche 4 (Tjmoutinho/Lactobacillus): Starch and sucrose metabolism
Organism: Limosilactobacillus ingluviei str. Autruche 4
9 reactions and 7 genes.
The model file names no subsystems; reactions are grouped by the subsystem or pathway that their identifiers have in BiGG, VMH, KEGG or MetaCyc, so a group may be only a fragment of its pathway.

reaction | equation | compartment | EC | gene rule | PMID
rxn01966_c: alpha,alpha-Trehalose:orthophosphate beta-D-glucosyltransferase | Phosphate + TRHL <=> D-Glucose + beta-D-Glucose 1-phosphate | cytosol | 2.4.1.64 | 1203076_._3_._peg_._1693 | -
rxn01132_c: Maltose:phosphate 1-beta-D-glucosyltransferase | Phosphate + Maltose <=> D-Glucose + beta-D-Glucose 1-phosphate | cytosol | 2.4.1.8 | 1203076_._3_._peg_._1693 | -
rxn05746_c: Maltodextrin glucosidase (maltotriose) | H2O + Amylotriose <=> D-Glucose + Maltose | cytosol | 2.4.1.8, 3.2.1.20 | 1203076_._3_._peg_._1141 | -
rxn06094_c: Dextrin 6-alpha-D-glucanohydrolase | H2O + Starch <=> D-Glucose + Amylose | cytosol | 3.2.1.33 | 1203076_._3_._peg_._1464 | -
rxn00022_c: maltose glucohydrolase | H2O + Maltose => 2 D-Glucose | cytosol | 3.2.1.20 | 1203076_._3_._peg_._1141 | -
rxn01967_c: beta-D-Glucose 1-phosphate 1,6-phosphomutase | beta-D-Glucose 1-phosphate <=> beta-D-Glucose 6-phosphate | cytosol | 5.4.2.6 | 1203076_._3_._peg_._1694 or 1203076_._3_._peg_._1694 | -
rxn00020_c: cellobiose glucohydrolase | H2O + CELB => 2 beta-D-Glucose | cytosol | 3.2.1.21 | 1203076_._3_._peg_._1579 or 1203076_._3_._peg_._1580 | -
rxn00222_c: cellobiose glucohydrolase | H2O + CELB => 2 D-Glucose | cytosol | 3.2.1.21, 3.2.1.74 | 1203076_._3_._peg_._1579 or 1203076_._3_._peg_._1580 | -
rxn00577_c: sucrose:phosphate alpha-D-glucosyltransferase | Phosphate + Sucrose <=> D-Fructose + Glucose-1-phosphate | cytosol | 2.4.1.7 | 1203076_._3_._peg_._1423 | -